Lactobacillus camelliae DSM 22697 = JCM 13995 (Tjmoutinho/Lactobacillus): Fatty acid biosynthesis
Organism: Lacticaseibacillus camelliae DSM 22697 = JCM 13995
3 reactions and 1 gene.
The model file names no subsystems; reactions are grouped by the subsystem or pathway that their identifiers have in BiGG, VMH, KEGG or MetaCyc, so a group may be only a fragment of its pathway.

1. Palmitate:CoA ligase (AMP-forming), EC 6.2.1.3
   ATP + CoA + Palmitate => PPi + AMP + H+ + Palmitoyl-CoA  (cytosol)
   Genes: 1423730_._3_._peg_._892

2. FabH, EC 2.3.1.180
   CoA + CO2 + Acetoacetyl-ACP => Acetyl-CoA + Malonyl-acyl-carrierprotein-  (cytosol)

3. fatty-acyl-ACP hydrolase, EC 3.1.2.14
   ocdca + ACP => H2O + Octadecanoyl-ACP  (cytosol)